One subsystem of AGORA2 Escherichia coli KTE202, a genome-scale metabolic model of Escherichia coli KTE202, version 2.01: 8 reactions and 18 genes.

1. Aminobutyraldehyde Dehydrogenase, EC 1.2.1.-, 1.2.1.19, 1.2.1.3
   4-Aminobutanal + H2O + NAD+ => 4-Aminobutanoate + 2 H+ + NADH  (cytosol)
   Genes: (WP_001587020.1 or WP_000153502.1 or WP_001075657.1 or WP_000183978.1) or A15E_RS13315 or (WP_000799961.1 or A15E_RS02975 or WP_001289182.1) or A15E_RS13450

2. 4-Aminobutyraldehyde:nad[c]+ oxidoreductase, EC 1.2.1.3
   4-Aminobutanal + H2O + NADP+ <=> 4-Aminobutanoate + 2 H+ + NADPH  (cytosol)
   Genes: WP_000183978.1 or WP_000153502.1 or WP_001075657.1 or WP_001587020.1

3. Aspartate 1-Decarboxylase, EC 4.1.1.11, 4.1.1.15
   L-aspartate + H+ => beta-alanine + CO2  (cytosol)
   Genes: 1181748.3.620.peg

4. beta-Alanyl-N(pai)-methyl-L-histidine hydrolase
   Anserine + H2O <=> 3-Methylhistidine + beta-alanine  (cytosol)
   Genes: WP_000444561.1

5. N-(D-1-carboxyethyl)-beta-alanine:NAD+ oxidoreductase(beta-alanine-forming)
   beta-Alanopine + H2O + NAD+ <=> beta-alanine + H+ + NADH + Pyruvate  (cytosol)
   Genes: A15E_RS21020 or WP_000624375.1

6. N-Acetyl-beta-alanine amidohydrolase
   H2O + N-Acetyl-beta-alanine <=> Acetate + beta-alanine  (cytosol)
   Genes: WP_001309781.1 or A15E_RS17350 or WP_000271154.1

7. beta-Alanyl-CoA cmmonia-lyase
   beta-Alanyl-CoA <=> H+ + Ammonium + acryloyl-CoA(4-)  (cytosol)
   Genes: A15E_RS00235 or WP_001230087.1

8. Beta-Aminopropion Aldehyde:NAD+ Oxidoreductase
   beta-Aminopropion aldehyde + H2O + NAD+ => beta-alanine + 2 H+ + NADH  (cytosol)
   Genes: (WP_000183978.1 or WP_000153502.1 or WP_001075657.1 or WP_001587020.1) or A15E_RS13450

Subsystem: Beta-alanine metabolism